phospholipases in Isoalcanivorax pacificus
Subsystem of Alcanivorax-pacificus (paromita98/RECONSTRUCTION-OF-GENOME-SCALE-METABOLIC-MODEL), a genome-scale metabolic model of Isoalcanivorax pacificus. It holds 58 reactions and 1 gene.

1. Phosphatidylglycerol cholinephosphohydrolase, EC 3.1.4.3
   H2O + Phosphatidylglycerol → H+ + Glycerol-3-phosphate + 1,2-Diacyl-sn-glycerol  (cytosol)
   KEGG R02027; MetaNetX MNXR107280

2. Phosphatidylethanolamine phosphatidohydrolase, EC 3.1.4.4
   H2O + H+ + Phosphatidylethanolamine → Aminoethanol + 1,2-diacyl-sn-glycerol 3-phosphate  (cytosol)
   Genes: NZ_CP004387_1_3172152_3170566
   KEGG R02051; MetaNetX MNXR107288

3. Phosphatidylcholine phosphatidohydrolase, EC 3.1.4.4
   H2O + Lecithin ⇌ Choline + 1,2-diacyl-sn-glycerol 3-phosphate  (cytosol)
   Genes: NZ_CP004387_1_3172152_3170566
   KEGG R01310; MetaNetX MNXR106916

4. Phosphatidylethanolamine ethanolaminephosphohydrolase, EC 3.1.4.3
   H2O + Phosphatidylethanolamine → 1,2-Diacyl-sn-glycerol + Phosphoethanolamine  (cytosol)
   KEGG R02052; MetaNetX MNXR107289

5. Phosphatidylethanolamine 1-acylhydrolase, EC 3.1.1.32
   H2O + Phosphatidylethanolamine ⇌ H+ + Carboxylic acid + L-1-Lysophosphatidylethanolamine  (cytosol)
   KEGG R02054; MetaNetX MNXR107291

6. Phosphatidylcholine 2-acylhydrolase, EC 3.1.1.4
   H2O + Lecithin ⇌ H+ + Carboxylic acid + 2-Lysolecithin  (cytosol)
   KEGG R01313, R01315; MetaNetX MNXR106918

7. Phosphatidylcholine 1-acylhydrolase, EC 3.1.1.32
   H2O + Lecithin ⇌ H+ + Carboxylic acid + 3-Lysolecithin  (cytosol)
   KEGG R01314, R01316; MetaNetX MNXR106919

8. Plasmenylethanolamine 2-acylhydrolase, EC 3.1.1.4
   H2O + Plasmenylethanolamine ⇌ H+ + Carboxylic acid + 1-Alkenylglycerophosphoethanolamine  (cytosol)
   KEGG R07379; MetaNetX MNXR111036

9. Plasmanylcholine 2-acylhydrolase, EC 3.1.1.4
   H2O + 1-Radyl-2-acyl-sn-glycero-3-phosphocholine ⇌ H+ + Carboxylic acid + 1-Alkyl-sn-glycero-3-phosphocholine  (cytosol)
   MetaNetX MNXR111044

10. Plasmenylcholine 2-acylhydrolase, EC 3.1.1.4
   H2O + Plasmenylcholine ⇌ H+ + Carboxylic acid + 1-Alkenylglycerophosphocholine  (cytosol)
   KEGG R03107; MetaNetX MNXR107951

11. Plasmenylcholine 2-acylhydrolase, EC 3.1.1.4
   H2O + Plasmenylcholine ⇌ H+ + 1-Alkenylglycerophosphocholine + Alkanate  (cytosol)
   KEGG R03107; MetaNetX MNXR107951

12. Phosphatidylcholine 1-acylhydrolase, EC 3.1.1.32
   3-Lysolecithin + Fatty acid → H2O + Lecithin  (cytosol)

13. Phosphatidylcholine cholinephosphohydrolase, EC 3.1.4.3
   H2O + Lecithin → H+ + Phosphocholine + 1,2-Diacyl-sn-glycerol  (cytosol)
   KEGG R01312; MetaNetX MNXR106917

14. 1-Phosphatidyl-D-myo-inositol inositolphosphohydrolase, EC 3.1.4.3
   H2O + 1-Phosphatidyl-myo-inositol → H+ + 1,2-Diacyl-sn-glycerol + Inositol 1-phosphate  (cytosol)
   KEGG R03332; MetaNetX MNXR108100

15. 1-Phosphatidyl-1D-myo-inositol-4,5-bisphosphate inositoltrisphosphohydrolase, EC 3.1.4.11
   H2O + Phosphatidylinositol-4,5-bisphosphate → 1,2-Diacyl-sn-glycerol + Ins(1,4,5)P3  (cytosol)
   KEGG R03435; MetaNetX MNXR108168

16. Plasmenylethanolamine ethanolamine phosphohydrolase, EC 3.1.4.3
   H2O + Plasmenylethanolamine → Phosphoethanolamine + 1-Alkenyl-2-acylglycerol  (cytosol)
   KEGG R07381; MetaNetX MNXR111038

17. rxn07262, EC 3.1.4.4
   H2O + H+ + Plasmenylethanolamine → Aminoethanol + 2-Acyl-1-(1-alkenyl)-sn-glycero-3-phosphate  (cytosol)
   Genes: NZ_CP004387_1_3172152_3170566
   KEGG R07385; MetaNetX MNXR111042

18. Phospholipase A1 (phosphatidate, n-C12:0) (periplasm), EC 3.1.1.32
   H2O + 1,2-didodecanoyl-sn-glycerol 3-phosphate → H+ + ddca + 2-dodecanoyl-sn-glycerol 3-phosphate  (cytosol)

19. Phospholipase A1 (phosphatidate, n-C14:0) (periplasm), EC 3.1.1.32
   H2O + 1,2-ditetradecanoyl-sn-glycerol 3-phosphate → H+ + Myristic acid + 2-tetradecanoyl-sn-glycerol 3-phosphate  (cytosol)

20. Phospholipase A1 (phosphatidate, n-C14:1) (periplasm), EC 3.1.1.32
   H2O + 1,2-ditetradec-7-enoyl-sn-glycerol 3-phosphate → H+ + tetradecenoate + 2-tetradec-7-enoyl-sn-glycerol 3-phosphate  (cytosol)

21. Phospholipase A1 (phosphatidate, n-C16:0) (periplasm), EC 3.1.1.32
   H2O + 1,2-dihexadecanoyl-sn-glycerol 3-phosphate → H+ + Palmitate + 2-hexadecanoyl-sn-glycerol 3-phosphate  (cytosol)

22. Phospholipase A1 (phosphatidate, n-C16:1) (periplasm), EC 3.1.1.32
   H2O + 1,2-dihexadec-9-enoyl-sn-glycerol 3-phosphate → H+ + hexadecenoate + 2-hexadec-9-enoyl-sn-glycerol 3-phosphate  (cytosol)

23. Phospholipase A1 (phosphatidate, n-C18:0) (periplasm), EC 3.1.1.32
   H2O + 1,2-dioctadecanoyl-sn-glycerol 3-phosphate → H+ + ocdca + 2-octadecanoyl-sn-glycerol 3-phosphate  (cytosol)

24. Phospholipase A1 (phosphatidate, n-C18:1) (periplasm), EC 3.1.1.32
   H2O + 1,2-dioctadec-11-enoyl-sn-glycerol 3-phosphate → H+ + octadecenoate + 2-octadec-11-enoyl-sn-glycerol 3-phosphate  (cytosol)

25. Phospholipase A1 (phosphatidylethanolamine, n-C12:0) (periplasm), EC 3.1.1.32
   H2O + phosphatidylethanolamine didodecanoyl → H+ + ddca + 2-Acyl-sn-glycero-3-phosphoethanolamine dodecanoyl  (cytosol)

26. Phospholipase A1 (phosphatidylethanolamine, n-C14:0) (periplasm), EC 3.1.1.32
   H2O + phosphatidylethanolamine ditetradecanoyl → H+ + Myristic acid + 2-Acyl-sn-glycero-3-phosphoethanolamine tetradecanoyl  (cytosol)

27. Phospholipase A1 (phosphatidylethanolamine, n-C14:1) (periplasm), EC 3.1.1.32
   H2O + phosphatidylethanolamine ditetradec-7-enoyl → H+ + tetradecenoate + 2-Acyl-sn-glycero-3-phosphoethanolamine tetradec-7-enoyl  (cytosol)

28. Phospholipase A1 (phosphatidylethanolamine, n-C16:0) (periplasm), EC 3.1.1.32
   H2O + phosphatidylethanolamine dihexadecanoyl → H+ + Palmitate + 2-Acyl-sn-glycero-3-phosphoethanolamine (n-C16:0)  (cytosol)

29. Phospholipase A1 (phosphatidylethanolamine, n-C16:1) (periplasm), EC 3.1.1.32
   H2O + phosphatidylethanolamine dihexadec-9enoyl → H+ + hexadecenoate + 2-Acyl-sn-glycero-3-phosphoethanolamine hexadec-9-enoyl  (cytosol)

30. Phospholipase A1 (phosphatidylethanolamine, n-C18:0) (periplasm), EC 3.1.1.32
   H2O + phosphatidylethanolamine dioctadecanoyl → H+ + ocdca + 2-Acyl-sn-glycero-3-phosphoethanolamine (n-C18:0)  (cytosol)

31. Phospholipase A1 (phosphatidylethanolamine, n-C18:1) (periplasm), EC 3.1.1.32
   H2O + phosphatidylethanolamine dioctadec-11-enoyl → H+ + octadecenoate + 2-Acyl-sn-glycero-3-phosphoethanolamine octadec-11-enoyl  (cytosol)

32. Phospholipase A1 (phosphatidylglycerol, n-C12:0) (periplasm), EC 3.1.1.32
   H2O + Phosphatidylglycerol didodecanoyl → H+ + ddca + 2-Acyl-sn-glycero-3-phosphoglycerol dodecanoyl  (cytosol)

33. Phospholipase A1 (phosphatidylglycerol, n-C14:0) (periplasm), EC 3.1.1.32
   H2O + Phosphatidylglycerol ditetradecanoyl → H+ + Myristic acid + 2-Acyl-sn-glycero-3-phosphoglycerol tetradecanoyl  (cytosol)

34. Phospholipase A1 (phosphatidylglycerol, n-C14:1) (periplasm), EC 3.1.1.32
   H2O + Phosphatidylglycerol ditetradec-7-enoyl → H+ + tetradecenoate + 2-Acyl-sn-glycero-3-phosphoglycerol tetradec-7-enoyl  (cytosol)

35. Phospholipase A1 (phosphatidylglycerol, n-C16:0) (periplasm), EC 3.1.1.32
   H2O + Phosphatidylglycerol dihexadecanoyl → H+ + Palmitate + 2-Acyl-sn-glycero-3-phosphoglycerol hexadecanoyl  (cytosol)

36. Phospholipase A1 (phosphatidylglycerol, n-C16:1) (periplasm), EC 3.1.1.32
   H2O + Phosphatidylglycerol dihexadec-9-enoyl → H+ + hexadecenoate + 2-Acyl-sn-glycero-3-phosphoglycerol hexadec-9-enoyl  (cytosol)

37. Phospholipase A1 (phosphatidylglycerol, n-C18:0) (periplasm), EC 3.1.1.32
   H2O + Phosphatidylglycerol dioctadecanoyl → H+ + ocdca + 2-Acyl-sn-glycero-3-phosphoglycerol octadecanoyl  (cytosol)

38. Phospholipase A1 (phosphatidylglycerol, n-C18:1) (periplasm), EC 3.1.1.32
   H2O + Phosphatidylglycerol dioctadec-11-enoyl → H+ + octadecenoate + 2-Acyl-sn-glycero-3-phosphoglycerol octadec-11-enoyl  (cytosol)

39. Phospholipase A2 (phosphatidate, n-C12:0) (periplasm), EC 3.1.1.4
   H2O + 1,2-didodecanoyl-sn-glycerol 3-phosphate → 2 H+ + ddca + 1-dodecanoyl-sn-glycerol 3-phosphate  (cytosol)

40. Phospholipase A2 (phosphatidate, n-C14:0) (periplasm), EC 3.1.1.4
   H2O + 1,2-ditetradecanoyl-sn-glycerol 3-phosphate → 2 H+ + Myristic acid + 1-tetradecanoyl-sn-glycerol 3-phosphate  (cytosol)

41. Phospholipase A2 (phosphatidate, n-C14:1) (periplasm), EC 3.1.1.4
   H2O + 1,2-ditetradec-7-enoyl-sn-glycerol 3-phosphate → H+ + 1-tetradec-7-enoyl-sn-glycerol 3-phosphate + tetradecenoate  (cytosol)

42. Phospholipase A2 (phosphatidate, n-C16:0) (periplasm), EC 3.1.1.4
   H2O + 1,2-dihexadecanoyl-sn-glycerol 3-phosphate → H+ + Palmitate + 1-hexadecanoyl-sn-glycerol 3-phosphate  (cytosol)

43. Phospholipase A2 (phosphatidate, n-C16:1) (periplasm), EC 3.1.1.4
   H2O + 1,2-dihexadec-9-enoyl-sn-glycerol 3-phosphate → H+ + 1-hexadec-9-enoyl-sn-glycerol 3-phosphate + hexadecenoate  (cytosol)

44. Phospholipase A2 (phosphatidate, n-C18:0) (periplasm), EC 3.1.1.4
   H2O + 1,2-dioctadecanoyl-sn-glycerol 3-phosphate → 2 H+ + 1-octadecanoyl-sn-glycerol 3-phosphate + ocdca  (cytosol)

45. Phospholipase A2 (phosphatidate, n-C18:1) (periplasm), EC 3.1.1.4
   H2O + 1,2-dioctadec-11-enoyl-sn-glycerol 3-phosphate → H+ + 1-octadec-11-enoyl-sn-glycerol 3-phosphate + octadecenoate  (cytosol)

46. Phospholipase A2 (phosphatidylethanolamine, n-C12:0) (periplasm), EC 3.1.1.4
   H2O + phosphatidylethanolamine didodecanoyl → H+ + ddca + 1-Acyl-sn-glycero-3-phosphoethanolamine dodecanoyl  (cytosol)

47. Phospholipase A2 (phosphatidylethanolamine, n-C14:0) (periplasm), EC 3.1.1.4
   H2O + phosphatidylethanolamine ditetradecanoyl → H+ + Myristic acid + 1-Acyl-sn-glycero-3-phosphoethanolamine tetradecanoyl  (cytosol)

48. Phospholipase A2 (phosphatidylethanolamine, n-C14:1) (periplasm), EC 3.1.1.4
   H2O + phosphatidylethanolamine ditetradec-7-enoyl → H+ + tetradecenoate + 1-Acyl-sn-glycero-3-phosphoethanolamine tetradec-7-enoyl  (cytosol)

49. Phospholipase A2 (phosphatidylethanolamine, n-C16:0) (periplasm), EC 3.1.1.4
   H2O + phosphatidylethanolamine dihexadecanoyl → H+ + Palmitate + 1-Acyl-sn-glycero-3-phosphoethanolamine hexadecanoyl  (cytosol)

50. Phospholipase A2 (phosphatidylethanolamine, n-C16:1) (periplasm), EC 3.1.1.4
   H2O + phosphatidylethanolamine dihexadec-9enoyl → H+ + hexadecenoate + 1-Acyl-sn-glycero-3-phosphoethanolamine hexadec-9-enoyl  (cytosol)

51. Phospholipase A2 (phosphatidylethanolamine, n-C18:1) (periplasm), EC 3.1.1.4
   H2O + phosphatidylethanolamine dioctadec-11-enoyl → H+ + octadecenoate + L-2-Lysophosphatidylethanolamine  (cytosol)

52. Phospholipase A2 (phosphatidylglycerol, n-C12:0) (periplasm), EC 3.1.1.4
   H2O + Phosphatidylglycerol didodecanoyl → H+ + ddca + 1-Acyl-sn-glycero-3-phosphoglycerol dodecanoyl  (cytosol)

53. Phospholipase A2 (phosphatidylglycerol, n-C14:0) (periplasm), EC 3.1.1.4
   H2O + Phosphatidylglycerol ditetradecanoyl → H+ + Myristic acid + 1-Acyl-sn-glycero-3-phosphoglycerol tetradecanoyl  (cytosol)

54. Phospholipase A2 (phosphatidylglycerol, n-C14:1) (periplasm), EC 3.1.1.4
   H2O + Phosphatidylglycerol ditetradec-7-enoyl → H+ + tetradecenoate + 1-Acyl-sn-glycero-3-phosphoglycerol tetradec-7-enoyl  (cytosol)

55. Phospholipase A2 (phosphatidylglycerol, n-C16:0) (periplasm), EC 3.1.1.4
   H2O + Phosphatidylglycerol dihexadecanoyl → H+ + Palmitate + 1-Acyl-sn-glycero-3-phosphoglycerol hexadecanoyl  (cytosol)

56. Phospholipase A2 (phosphatidylglycerol, n-C16:1) (periplasm), EC 3.1.1.4
   H2O + Phosphatidylglycerol dihexadec-9-enoyl → H+ + hexadecenoate + 1-Acyl-sn-glycero-3-phosphoglycerol hexadec-9-enoyl  (cytosol)

57. Phospholipase A2 (phosphatidylglycerol, n-C18:0) (periplasm), EC 3.1.1.4
   H2O + Phosphatidylglycerol dioctadecanoyl → H+ + ocdca + 1-Acyl-sn-glycero-3-phosphoglycerol octadecanoyl  (cytosol)

58. Phospholipase A2 (phosphatidylglycerol, n-C18:1) (periplasm), EC 3.1.1.4
   H2O + Phosphatidylglycerol dioctadec-11-enoyl → H+ + octadecenoate + 1-Acyl-sn-glycero-3-phosphoglycerol octadec-11-enoyl  (cytosol)